Vitamin B6 metabolism in Dorea formicigenerans (metagenomic species pangenome msp_0506)
Subsystem of Gut microbiome atlas model msp_0506, a genome-scale metabolic model of Dorea formicigenerans (metagenomic species pangenome msp_0506). It holds 5 reactions.
The model file names no subsystems; reactions are grouped by the subsystem or pathway that their identifiers have in BiGG, VMH, KEGG or MetaCyc, so a group may be only a fragment of its pathway.

1. ATP:pyridoxal 5'-phosphotransferase (rxn00124), EC 2.7.1.35
   ATP + Pyridoxal -> ADP + Pyridoxal phosphate  (cytosol)

2. ATP:pyridoxal 5'-phosphotransferase (rxn01396), EC 2.7.1.35
   ATP + Pyridoxol -> ADP + Pyridoxine phosphate  (cytosol)

3. ATP:pyridoxal 5'-phosphotransferase (rxn01807), EC 2.7.1.35
   ATP + PM -> ADP + Pyridoxamine phosphate  (cytosol)

4. O-Phospho-4-hydroxy-L-threonine:2-oxoglutarate aminotransferase (rxn03445), EC 2.6.1.52
   2-Oxoglutarate + 4-(Phosphonooxy)-threonine <-> L-Glutamate + 2-Oxo-3-hydroxy-4-phosphobutanoate  (cytosol)

5. O-Phospho-4-hydroxy-L-threonine phospho-lyase (adding water) (rxn03446), EC 4.2.3.1
   H2O + 4-(Phosphonooxy)-threonine -> Phosphate + H+ + 4-Hydroxy-L-threonine  (cytosol)